Pyruvate metabolism in Latilactobacillus curvatus
Subsystem of Lactobacillus curvatus strain RI-198 (Tjmoutinho/Lactobacillus), a genome-scale metabolic model of Latilactobacillus curvatus. It holds 9 reactions and 10 genes.
The model file names no subsystems; reactions are grouped by the subsystem or pathway that their identifiers have in BiGG, VMH, KEGG or MetaCyc, so a group may be only a fragment of its pathway.

1. (R)-Lactate:ferricytochrome-c 2-oxidoreductase (rxn00146_c), EC 1.1.2.4
   2 Cytochrome c3+ + D-Lactate <=> Pyruvate + 2 H+ + 2 Cytochrome c2+  (cytosol)
   Genes: 28038__SBML_DOT!SBML_DOT__peg_._296

2. Pyruvate:oxygen 2-oxidoreductase (phosphorylating) (rxn00152_c), EC 1.2.3.3
   O2 + Phosphate + Pyruvate + H+ => CO2 + H2O2 + Acetylphosphate  (cytosol)
   Genes: 28038__SBML_DOT!SBML_DOT__peg_._1255 or 28038__SBML_DOT!SBML_DOT__peg_._923

3. (R)-Lactate:NAD+ oxidoreductase (rxn00500_c), EC 1.1.1.28
   NAD + D-Lactate <=> NADH + Pyruvate + H+  (cytosol)
   Genes: 28038__SBML_DOT!SBML_DOT__peg_._296 or 28038__SBML_DOT!SBML_DOT__peg_._296

4. (S)-Lactate:ferricytochrome-c 2-oxidoreductase (rxn00145_c), EC 1.1.2.3
   2 Cytochrome c3+ + L-Lactate <=> Pyruvate + 2 H+ + 2 Cytochrome c2+  (cytosol)
   Genes: 28038__SBML_DOT!SBML_DOT__peg_._949

5. ATP:pyruvate,phosphate phosphotransferase (rxn00151_c), EC 2.7.9.1
   ATP + Phosphate + Pyruvate <=> PPi + AMP + Phosphoenolpyruvate + 2 H+  (cytosol)
   Genes: 28038__SBML_DOT!SBML_DOT__peg_._1121

6. Acetyl-CoA:formate C-acetyltransferase (rxn00157_c), EC 2.3.1.54
   Acetyl-CoA + Formate <=> CoA + Pyruvate  (cytosol)
   Genes: 28038__SBML_DOT!SBML_DOT__peg_._456 or 28038__SBML_DOT!SBML_DOT__peg_._455

7. oxaloacetate carboxy-lyase (pyruvate-forming) (rxn00162_c), EC 1.1.1.38, 1.1.1.40, 4.1.1.112
   Oxaloacetate + H+ => CO2 + Pyruvate  (cytosol)
   Genes: 28038__SBML_DOT!SBML_DOT__peg_._873

8. (S)-malate:NAD+ oxidoreductase (decarboxylating) (rxn00159_c), EC 1.1.1.38, 1.1.1.39
   NAD + L-Malate => NADH + CO2 + Pyruvate  (cytosol)
   Genes: 28038__SBML_DOT!SBML_DOT__peg_._1696

9. (S)-lactate acetaldehyde-lyase (formate-forming) (rxn00542_c), EC 4.1.2.36
   L-Lactate <=> Formate + Acetaldehyde  (cytosol)
   Genes: 28038__SBML_DOT!SBML_DOT__peg_._658